output_pathwaytools_UTI89 (PaulineGHG/aucomana): L-histidine biosynthesis
Organism: an organism or community that the file does not name
8 reactions and 8 genes.

1. ATP phosphoribosyltransferase
   1-(5-phospho-β-D-ribosyl)-ATP + diphosphate <-> ATP + 5-phospho-α-D-ribose 1-diphosphate  (cytosol)
   Genes: UTI89_C2292

2. histidinol-phosphate aminotransferase
   L-histidinol phosphate + 2-oxoglutarate <-> 3-(imidazol-4-yl)-2-oxopropyl phosphate + L-glutamate  (cytosol)
   Genes: UTI89_C2294

3. histidine biosynthesis bifunctional protein hisIE
   1-(5-phospho-β-D-ribosyl)-AMP + H2O -> 1-(5-phospho-β-D-ribosyl)-5-[(5-phosphoribosylamino)methylideneamino]imidazole-4-carboxamide  (cytosol)
   Genes: UTI89_C2299

4. 1-(5-phosphoribosyl)-5-[(5- phosphoribosylamino)methylideneamino] imidazole-4-carboxamide isomerase
   1-(5-phospho-β-D-ribosyl)-5-[(5-phosphoribosylamino)methylideneamino]imidazole-4-carboxamide -> phosphoribulosylformimino-AICAR-phosphate  (cytosol)
   Genes: UTI89_C2297

5. imidazole glycerol phosphate synthase holoenzyme
   phosphoribulosylformimino-AICAR-phosphate + L-glutamine -> H+ + L-glutamate + D-erythro-1-(imidazol-4-yl)-glycerol 3-phosphate + 5-amino-1-(5-phospho-D-ribosyl)imidazole-4-carboxamide  (cytosol)
   Genes: (UTI89_C2296) or (UTI89_C2298)

6. histidine biosynthesis bifunctional protein hisB
   L-histidinol phosphate + H2O -> histidinol + phosphate  (cytosol)
   Genes: UTI89_C2295

7. histidinol dehydrogenase
   histidinol + NAD+ <-> H+ + histidinal + NADH  (cytosol)
   Genes: UTI89_C2293

8. histidinol dehydrogenase
   histidinal + H2O + NAD+ -> 2 H+ + L-histidine + NADH  (cytosol)
   Genes: UTI89_C2293

Genes: UTI89_C2292, UTI89_C2296, UTI89_C2298, UTI89_C2293, UTI89_C2294, UTI89_C2299, UTI89_C2295, UTI89_C2297